Pathway: Fatty acid metabolism - Equus asinus (ass) (part 1 of 2)
KEGG pathway eai01212
Organism: Equus asinus (ass) (Eukaryotes > Animals > Mammals > Perissodactyla)
Derived from the reference map by orthology, which does not show that the pathway is active here.
Class: Pathway map

## Fatty acid biosynthesis, elongation (module M00083, complete in this genome)
Step 1: Acetyl-[acyl-carrier protein] + Malonyl-[acyl-carrier protein] => Acetoacetyl-[acp]. Acetyl-[acyl-carrier protein] + Malonyl-[acyl-carrier protein] <=> Acetoacetyl-[acp] + CO2 + Acyl-carrier protein (R04355, EC 2.3.1.179, 2.3.1.85). Catalysed by fatty acid synthase, animal type: FASN (106846150); 3-oxoacyl-[acyl-carrier-protein] synthase II: OXSM (106823894).
Step 2: Acetoacetyl-[acp] => (3R)-3-Hydroxybutanoyl-[acyl-carrier protein]. (3R)-3-Hydroxybutanoyl-[acyl-carrier protein] + NADP+ <=> Acetoacetyl-[acp] + NADPH + H+ (R04533, EC 2.3.1.85, 1.1.1.-). Catalysed by fatty acid synthase, animal type: FASN; carbonyl reductase 4 / 3-oxoacyl-[acyl-carrier protein] reductase beta subunit: CBR4 (106837729).
Step 3: (3R)-3-Hydroxybutanoyl-[acyl-carrier protein] => But-2-enoyl-[acyl-carrier protein]. (3R)-3-Hydroxybutanoyl-[acyl-carrier protein] <=> But-2-enoyl-[acyl-carrier protein] + H2O (R04428, EC 2.3.1.85, 4.2.1.-). Catalysed by fatty acid synthase, animal type: FASN; 3-hydroxyacyl-thioester dehydratase, animal type: HTD2 (123279356).
Step 4: But-2-enoyl-[acyl-carrier protein] => Butyryl-[acp]. Butyryl-[acp] + NADP+ <=> But-2-enoyl-[acyl-carrier protein] + NADPH + H+ (R04430, EC 2.3.1.85, 1.3.1.-). Catalysed by fatty acid synthase, animal type: FASN; mitochondrial enoyl-[acyl-carrier protein] reductase / trans-2-enoyl-CoA reductase: MECR (106839135).
Step 5: Butyryl-[acp] + Malonyl-[acyl-carrier protein] => 3-Oxohexanoyl-[acp]. Butyryl-[acp] + Malonyl-[acyl-carrier protein] <=> 3-Oxohexanoyl-[acp] + CO2 + Acyl-carrier protein (R04952, EC 2.3.1.179, 2.3.1.85). Catalysed by fatty acid synthase, animal type: FASN; 3-oxoacyl-[acyl-carrier-protein] synthase II: OXSM.
Step 6: 3-Oxohexanoyl-[acp] => (3R)-3-Hydroxyhexanoyl-[acyl-carrier protein]. (3R)-3-Hydroxyhexanoyl-[acyl-carrier protein] + NADP+ <=> 3-Oxohexanoyl-[acp] + NADPH + H+ (R04953, EC 2.3.1.85, 1.1.1.-). Catalysed by fatty acid synthase, animal type: FASN; carbonyl reductase 4 / 3-oxoacyl-[acyl-carrier protein] reductase beta subunit: CBR4.
Step 7: (3R)-3-Hydroxyhexanoyl-[acyl-carrier protein] => trans-Hex-2-enoyl-[acp]. (3R)-3-Hydroxyhexanoyl-[acyl-carrier protein] <=> trans-Hex-2-enoyl-[acp] + H2O (R04954, EC 2.3.1.85, 4.2.1.-). Catalysed by fatty acid synthase, animal type: FASN; 3-hydroxyacyl-thioester dehydratase, animal type: HTD2.
Step 8: trans-Hex-2-enoyl-[acp] => Hexanoyl-[acp]. Hexanoyl-[acp] + NADP+ <=> trans-Hex-2-enoyl-[acp] + NADPH + H+ (R04956, EC 2.3.1.85, 1.3.1.-). Catalysed by fatty acid synthase, animal type: FASN; mitochondrial enoyl-[acyl-carrier protein] reductase / trans-2-enoyl-CoA reductase: MECR.
Step 9: Hexanoyl-[acp] + Malonyl-[acyl-carrier protein] => 3-Oxooctanoyl-[acp]. Hexanoyl-[acp] + Malonyl-[acyl-carrier protein] <=> 3-Oxooctanoyl-[acp] + CO2 + Acyl-carrier protein (R04957, EC 2.3.1.179, 2.3.1.85). Catalysed by fatty acid synthase, animal type: FASN; 3-oxoacyl-[acyl-carrier-protein] synthase II: OXSM.
Step 10: 3-Oxooctanoyl-[acp] => (3R)-3-Hydroxyoctanoyl-[acyl-carrier protein]. (3R)-3-Hydroxyoctanoyl-[acyl-carrier protein] + NADP+ <=> 3-Oxooctanoyl-[acp] + NADPH + H+ (R04536, EC 2.3.1.85, 1.1.1.-). Catalysed by fatty acid synthase, animal type: FASN; carbonyl reductase 4 / 3-oxoacyl-[acyl-carrier protein] reductase beta subunit: CBR4.
Step 11: (3R)-3-Hydroxyoctanoyl-[acyl-carrier protein] => trans-Oct-2-enoyl-[acp]. (3R)-3-Hydroxyoctanoyl-[acyl-carrier protein] <=> trans-Oct-2-enoyl-[acp] + H2O (R04537, EC 2.3.1.85, 4.2.1.-). Catalysed by fatty acid synthase, animal type: FASN; 3-hydroxyacyl-thioester dehydratase, animal type: HTD2.
Step 12: trans-Oct-2-enoyl-[acp] => Octanoyl-[acp]. Octanoyl-[acp] + NADP+ <=> trans-Oct-2-enoyl-[acp] + NADPH + H+ (R04959, EC 2.3.1.85, 1.3.1.-). Catalysed by fatty acid synthase, animal type: FASN; mitochondrial enoyl-[acyl-carrier protein] reductase / trans-2-enoyl-CoA reductase: MECR.
Step 13: Octanoyl-[acp] + Malonyl-[acyl-carrier protein] => 3-Oxodecanoyl-[acp]. Octanoyl-[acp] + Malonyl-[acyl-carrier protein] <=> 3-Oxodecanoyl-[acp] + CO2 + Acyl-carrier protein (R04960, EC 2.3.1.179, 2.3.1.85). Catalysed by fatty acid synthase, animal type: FASN; 3-oxoacyl-[acyl-carrier-protein] synthase II: OXSM.
Step 14: 3-Oxodecanoyl-[acp] => (3R)-3-Hydroxydecanoyl-[acyl-carrier protein]. (3R)-3-Hydroxydecanoyl-[acyl-carrier protein] + NADP+ <=> 3-Oxodecanoyl-[acp] + NADPH (R04534, EC 2.3.1.85, 1.1.1.-). Catalysed by fatty acid synthase, animal type: FASN; carbonyl reductase 4 / 3-oxoacyl-[acyl-carrier protein] reductase beta subunit: CBR4.
Step 15: (3R)-3-Hydroxydecanoyl-[acyl-carrier protein] => trans-Dec-2-enoyl-[acp]. (3R)-3-Hydroxydecanoyl-[acyl-carrier protein] <=> trans-Dec-2-enoyl-[acp] + H2O (R04535, EC 2.3.1.85, 4.2.1.-). Catalysed by fatty acid synthase, animal type: FASN; 3-hydroxyacyl-thioester dehydratase, animal type: HTD2.
Step 16: trans-Dec-2-enoyl-[acp] => Decanoyl-[acp]. Decanoyl-[acp] + NADP+ <=> trans-Dec-2-enoyl-[acp] + NADPH + H+ (R04962, EC 2.3.1.85, 1.3.1.-). Catalysed by fatty acid synthase, animal type: FASN; mitochondrial enoyl-[acyl-carrier protein] reductase / trans-2-enoyl-CoA reductase: MECR.
Step 17: Decanoyl-[acp] + Malonyl-[acyl-carrier protein] => 3-Oxododecanoyl-[acp]. Decanoyl-[acp] + Malonyl-[acyl-carrier protein] <=> 3-Oxododecanoyl-[acp] + CO2 + Acyl-carrier protein (R04963, EC 2.3.1.179, 2.3.1.85). Catalysed by fatty acid synthase, animal type: FASN; 3-oxoacyl-[acyl-carrier-protein] synthase II: OXSM.
Step 18: 3-Oxododecanoyl-[acp] => (3R)-3-Hydroxydodecanoyl-[acyl-carrier protein]. (3R)-3-Hydroxydodecanoyl-[acyl-carrier protein] + NADP+ <=> 3-Oxododecanoyl-[acp] + NADPH + H+ (R04964, EC 2.3.1.85, 1.1.1.-). Catalysed by fatty acid synthase, animal type: FASN; carbonyl reductase 4 / 3-oxoacyl-[acyl-carrier protein] reductase beta subunit: CBR4.
Step 19: (3R)-3-Hydroxydodecanoyl-[acyl-carrier protein] => trans-Dodec-2-enoyl-[acp]. (3R)-3-Hydroxydodecanoyl-[acyl-carrier protein] <=> trans-Dodec-2-enoyl-[acp] + H2O (R04965, EC 2.3.1.85, 4.2.1.-). Catalysed by fatty acid synthase, animal type: FASN; 3-hydroxyacyl-thioester dehydratase, animal type: HTD2.
Step 20: trans-Dodec-2-enoyl-[acp] => Dodecanoyl-[acyl-carrier protein]. Dodecanoyl-[acyl-carrier protein] + NADP+ <=> trans-Dodec-2-enoyl-[acp] + NADPH + H+ (R04725, EC 2.3.1.85, 1.3.1.-). Catalysed by fatty acid synthase, animal type: FASN; mitochondrial enoyl-[acyl-carrier protein] reductase / trans-2-enoyl-CoA reductase: MECR.
Step 21: Dodecanoyl-[acyl-carrier protein] + Malonyl-[acyl-carrier protein] => 3-Oxotetradecanoyl-[acp]. Dodecanoyl-[acyl-carrier protein] + Malonyl-[acyl-carrier protein] <=> 3-Oxotetradecanoyl-[acp] + CO2 + Acyl-carrier protein (R04726, EC 2.3.1.179, 2.3.1.85). Catalysed by fatty acid synthase, animal type: FASN; 3-oxoacyl-[acyl-carrier-protein] synthase II: OXSM.
Step 22: 3-Oxotetradecanoyl-[acp] => (3R)-3-Hydroxytetradecanoyl-[acyl-carrier protein]. (3R)-3-Hydroxytetradecanoyl-[acyl-carrier protein] + NADP+ <=> 3-Oxotetradecanoyl-[acp] + NADPH + H+ (R04566, EC 2.3.1.85, 1.1.1.-). Catalysed by fatty acid synthase, animal type: FASN; carbonyl reductase 4 / 3-oxoacyl-[acyl-carrier protein] reductase beta subunit: CBR4.
Step 23: (3R)-3-Hydroxytetradecanoyl-[acyl-carrier protein] => trans-Tetradec-2-enoyl-[acp]. (3R)-3-Hydroxytetradecanoyl-[acyl-carrier protein] <=> trans-Tetradec-2-enoyl-[acp] + H2O (R04568, EC 2.3.1.85, 4.2.1.-). Catalysed by fatty acid synthase, animal type: FASN; 3-hydroxyacyl-thioester dehydratase, animal type: HTD2.
Step 24: trans-Tetradec-2-enoyl-[acp] => Tetradecanoyl-[acp]. Tetradecanoyl-[acp] + NADP+ <=> trans-Tetradec-2-enoyl-[acp] + NADPH + H+ (R04967, EC 2.3.1.85, 1.3.1.-). Catalysed by fatty acid synthase, animal type: FASN; mitochondrial enoyl-[acyl-carrier protein] reductase / trans-2-enoyl-CoA reductase: MECR.
Step 25: Tetradecanoyl-[acp] + Malonyl-[acyl-carrier protein] => 3-Oxohexadecanoyl-[acp]. Tetradecanoyl-[acp] + Malonyl-[acyl-carrier protein] <=> 3-Oxohexadecanoyl-[acp] + CO2 + Acyl-carrier protein (R04968, EC 2.3.1.179, 2.3.1.85). Catalysed by fatty acid synthase, animal type: FASN; 3-oxoacyl-[acyl-carrier-protein] synthase II: OXSM.
Step 26: 3-Oxohexadecanoyl-[acp] => (3R)-3-Hydroxypalmitoyl-[acyl-carrier protein]. (3R)-3-Hydroxypalmitoyl-[acyl-carrier protein] + NADP+ <=> 3-Oxohexadecanoyl-[acp] + NADPH + H+ (R04543, EC 2.3.1.85, 1.1.1.-). Catalysed by fatty acid synthase, animal type: FASN; carbonyl reductase 4 / 3-oxoacyl-[acyl-carrier protein] reductase beta subunit: CBR4.
Step 27: (3R)-3-Hydroxypalmitoyl-[acyl-carrier protein] => trans-Hexadec-2-enoyl-[acp]. (3R)-3-Hydroxypalmitoyl-[acyl-carrier protein] <=> trans-Hexadec-2-enoyl-[acp] + H2O (R04544, EC 2.3.1.85, 4.2.1.-). Catalysed by fatty acid synthase, animal type: FASN; 3-hydroxyacyl-thioester dehydratase, animal type: HTD2.
Step 28: trans-Hexadec-2-enoyl-[acp] => Hexadecanoyl-[acp]. Hexadecanoyl-[acp] + NADP+ <=> trans-Hexadec-2-enoyl-[acp] + NADPH + H+ (R04970, EC 2.3.1.85, 1.3.1.-). Catalysed by fatty acid synthase, animal type: FASN; mitochondrial enoyl-[acyl-carrier protein] reductase / trans-2-enoyl-CoA reductase: MECR.

## beta-Oxidation (module M00087, complete in this genome)
Step 1: Palmitoyl-CoA => trans-Hexadec-2-enoyl-CoA. Palmitoyl-CoA + FAD <=> trans-Hexadec-2-enoyl-CoA + FADH2 (R01279, EC 1.3.3.6, 1.3.8.7, 1.3.8.8, 1.3.8.9). Catalysed by acyl-CoA oxidase: ACOX1 (106830317), ACOX3 (106840065); acyl-CoA dehydrogenase: ACADM (106836523); long-chain-acyl-CoA dehydrogenase: ACADL (106848054); very long chain acyl-CoA dehydrogenase: ACADVL (106844174).
Step 2: trans-Hexadec-2-enoyl-CoA <=> (S)-3-Hydroxyhexadecanoyl-CoA. (S)-3-Hydroxyhexadecanoyl-CoA <=> trans-Hexadec-2-enoyl-CoA + H2O (R04738, EC 4.2.1.17). Catalysed by enoyl-CoA hydratase: ECHS1 (106841083); enoyl-CoA hydratase / 3-hydroxyacyl-CoA dehydrogenase / 3,2-trans-enoyl-CoA isomerase: EHHADH (106834502); enoyl-CoA hydratase / long-chain 3-hydroxyacyl-CoA dehydrogenase: HADHA (106840921).
Step 3: (S)-3-Hydroxyhexadecanoyl-CoA <=> 3-Oxopalmitoyl-CoA. (S)-3-Hydroxyhexadecanoyl-CoA + NAD+ <=> 3-Oxopalmitoyl-CoA + NADH + H+ (R04737, EC 1.1.1.211, 1.1.1.35). Catalysed by 3-hydroxyacyl-CoA dehydrogenase: HADH (106829815); enoyl-CoA hydratase / 3-hydroxyacyl-CoA dehydrogenase / 3,2-trans-enoyl-CoA isomerase: EHHADH; enoyl-CoA hydratase / long-chain 3-hydroxyacyl-CoA dehydrogenase: HADHA.
Step 4: 3-Oxopalmitoyl-CoA <=> Tetradecanoyl-CoA + Acetyl-CoA. Tetradecanoyl-CoA + Acetyl-CoA <=> CoA + 3-Oxopalmitoyl-CoA (R03991, EC 2.3.1.16). Catalysed by acetyl-CoA acyltransferase 2: ACAA2 (106834604); acetyl-CoA acyltransferase: HADHB (106832480), 123286739; acetyl-CoA acyltransferase 1: ACAA1 (106834267).
Step 5: Tetradecanoyl-CoA => trans-Tetradec-2-enoyl-CoA. Tetradecanoyl-CoA + FAD <=> trans-Tetradec-2-enoyl-CoA + FADH2 (R03990, EC 1.3.3.6, 1.3.8.7, 1.3.8.8, 1.3.8.9). Catalysed by acyl-CoA oxidase: ACOX1, ACOX3; acyl-CoA dehydrogenase: ACADM; long-chain-acyl-CoA dehydrogenase: ACADL; very long chain acyl-CoA dehydrogenase: ACADVL.
Step 6: trans-Tetradec-2-enoyl-CoA <=> (S)-3-Hydroxytetradecanoyl-CoA. (S)-3-Hydroxytetradecanoyl-CoA <=> trans-Tetradec-2-enoyl-CoA + H2O (R04740, EC 4.2.1.17). Catalysed by enoyl-CoA hydratase: ECHS1; enoyl-CoA hydratase / 3-hydroxyacyl-CoA dehydrogenase / 3,2-trans-enoyl-CoA isomerase: EHHADH; enoyl-CoA hydratase / long-chain 3-hydroxyacyl-CoA dehydrogenase: HADHA.
Step 7: (S)-3-Hydroxytetradecanoyl-CoA <=> 3-Oxotetradecanoyl-CoA. (S)-3-Hydroxytetradecanoyl-CoA + NAD+ <=> 3-Oxotetradecanoyl-CoA + NADH (R04739, EC 1.1.1.211, 1.1.1.35). Catalysed by 3-hydroxyacyl-CoA dehydrogenase: HADH; enoyl-CoA hydratase / 3-hydroxyacyl-CoA dehydrogenase / 3,2-trans-enoyl-CoA isomerase: EHHADH; enoyl-CoA hydratase / long-chain 3-hydroxyacyl-CoA dehydrogenase: HADHA.
Step 8: 3-Oxotetradecanoyl-CoA <=> Lauroyl-CoA + Acetyl-CoA. Lauroyl-CoA + Acetyl-CoA <=> CoA + 3-Oxotetradecanoyl-CoA (R03858, EC 2.3.1.16). Catalysed by acetyl-CoA acyltransferase 2: ACAA2; acetyl-CoA acyltransferase: HADHB, 123286739; acetyl-CoA acyltransferase 1: ACAA1.
Step 9: Lauroyl-CoA => 2-trans-Dodecenoyl-CoA. Lauroyl-CoA + FAD <=> 2-trans-Dodecenoyl-CoA + FADH2 (R03857, EC 1.3.3.6, 1.3.8.7, 1.3.8.8). Catalysed by acyl-CoA oxidase: ACOX1, ACOX3; acyl-CoA dehydrogenase: ACADM; long-chain-acyl-CoA dehydrogenase: ACADL.
Step 10: 2-trans-Dodecenoyl-CoA <=> (S)-3-Hydroxydodecanoyl-CoA. (S)-3-Hydroxydodecanoyl-CoA <=> 2-trans-Dodecenoyl-CoA + H2O (R04170, EC 4.2.1.17). Catalysed by enoyl-CoA hydratase: ECHS1; enoyl-CoA hydratase / 3-hydroxyacyl-CoA dehydrogenase / 3,2-trans-enoyl-CoA isomerase: EHHADH; enoyl-CoA hydratase / long-chain 3-hydroxyacyl-CoA dehydrogenase: HADHA.
Step 11: (S)-3-Hydroxydodecanoyl-CoA <=> 3-Oxododecanoyl-CoA. (S)-3-Hydroxydodecanoyl-CoA + NAD+ <=> 3-Oxododecanoyl-CoA + NADH + H+ (R04741, EC 1.1.1.211, 1.1.1.35). Catalysed by 3-hydroxyacyl-CoA dehydrogenase: HADH; enoyl-CoA hydratase / 3-hydroxyacyl-CoA dehydrogenase / 3,2-trans-enoyl-CoA isomerase: EHHADH; enoyl-CoA hydratase / long-chain 3-hydroxyacyl-CoA dehydrogenase: HADHA.
Step 12: 3-Oxododecanoyl-CoA <=> Decanoyl-CoA + Acetyl-CoA. Decanoyl-CoA + Acetyl-CoA <=> CoA + 3-Oxododecanoyl-CoA (R04742, EC 2.3.1.16). Catalysed by acetyl-CoA acyltransferase 2: ACAA2; acetyl-CoA acyltransferase: HADHB, 123286739; acetyl-CoA acyltransferase 1: ACAA1.
Step 13: Decanoyl-CoA => trans-Dec-2-enoyl-CoA. Decanoyl-CoA + FAD <=> trans-Dec-2-enoyl-CoA + FADH2 (R04754, EC 1.3.3.6, 1.3.8.7, 1.3.8.8). Catalysed by acyl-CoA oxidase: ACOX1, ACOX3; acyl-CoA dehydrogenase: ACADM; long-chain-acyl-CoA dehydrogenase: ACADL.
Step 14: trans-Dec-2-enoyl-CoA <=> (S)-Hydroxydecanoyl-CoA. (S)-Hydroxydecanoyl-CoA <=> trans-Dec-2-enoyl-CoA + H2O (R04744, EC 4.2.1.17). Catalysed by enoyl-CoA hydratase: ECHS1; enoyl-CoA hydratase / 3-hydroxyacyl-CoA dehydrogenase / 3,2-trans-enoyl-CoA isomerase: EHHADH; enoyl-CoA hydratase / long-chain 3-hydroxyacyl-CoA dehydrogenase: HADHA.
Step 15: (S)-Hydroxydecanoyl-CoA <=> 3-Oxodecanoyl-CoA. (S)-Hydroxydecanoyl-CoA + NAD+ <=> 3-Oxodecanoyl-CoA + NADH + H+ (R04743, EC 1.1.1.211, 1.1.1.35). Catalysed by 3-hydroxyacyl-CoA dehydrogenase: HADH; enoyl-CoA hydratase / 3-hydroxyacyl-CoA dehydrogenase / 3,2-trans-enoyl-CoA isomerase: EHHADH; enoyl-CoA hydratase / long-chain 3-hydroxyacyl-CoA dehydrogenase: HADHA.
Step 16: 3-Oxodecanoyl-CoA <=> Octanoyl-CoA + Acetyl-CoA. Octanoyl-CoA + Acetyl-CoA <=> CoA + 3-Oxodecanoyl-CoA (R03778, EC 2.3.1.16). Catalysed by acetyl-CoA acyltransferase 2: ACAA2; acetyl-CoA acyltransferase: HADHB, 123286739; acetyl-CoA acyltransferase 1: ACAA1.
Step 17: Octanoyl-CoA => trans-Oct-2-enoyl-CoA. Octanoyl-CoA + FAD <=> trans-Oct-2-enoyl-CoA + FADH2 (R03777, EC 1.3.3.6, 1.3.8.7, 1.3.8.8). Catalysed by acyl-CoA oxidase: ACOX1, ACOX3; acyl-CoA dehydrogenase: ACADM; long-chain-acyl-CoA dehydrogenase: ACADL.
Step 18: trans-Oct-2-enoyl-CoA <=> (S)-3-Hydroxyoctanoyl-CoA. (S)-3-Hydroxyoctanoyl-CoA <=> trans-Oct-2-enoyl-CoA + H2O (R04746, EC 4.2.1.17). Catalysed by enoyl-CoA hydratase: ECHS1; enoyl-CoA hydratase / 3-hydroxyacyl-CoA dehydrogenase / 3,2-trans-enoyl-CoA isomerase: EHHADH; enoyl-CoA hydratase / long-chain 3-hydroxyacyl-CoA dehydrogenase: HADHA.
Step 19: (S)-3-Hydroxyoctanoyl-CoA <=> 3-Oxooctanoyl-CoA. (S)-3-Hydroxyoctanoyl-CoA + NAD+ <=> 3-Oxooctanoyl-CoA + NADH + H+ (R04745, EC 1.1.1.211, 1.1.1.35). Catalysed by 3-hydroxyacyl-CoA dehydrogenase: HADH; enoyl-CoA hydratase / 3-hydroxyacyl-CoA dehydrogenase / 3,2-trans-enoyl-CoA isomerase: EHHADH; enoyl-CoA hydratase / long-chain 3-hydroxyacyl-CoA dehydrogenase: HADHA.
Step 20: 3-Oxooctanoyl-CoA <=> Hexanoyl-CoA + Acetyl-CoA. Hexanoyl-CoA + Acetyl-CoA <=> CoA + 3-Oxooctanoyl-CoA (R04747, EC 2.3.1.16). Catalysed by acetyl-CoA acyltransferase 2: ACAA2; acetyl-CoA acyltransferase: HADHB, 123286739; acetyl-CoA acyltransferase 1: ACAA1.
Step 21: Hexanoyl-CoA => trans-Hex-2-enoyl-CoA. Hexanoyl-CoA + FAD <=> trans-Hex-2-enoyl-CoA + FADH2 (R04751, EC 1.3.3.6, 1.3.8.1, 1.3.8.5, 1.3.8.7, 1.3.8.8). Catalysed by acyl-CoA oxidase: ACOX1, ACOX3; butyryl-CoA dehydrogenase: ACADS (106844801); acyl-CoA dehydrogenase: ACADM; long-chain-acyl-CoA dehydrogenase: ACADL; short-chain 2-methylacyl-CoA dehydrogenase: ACADSB (106847757).
Step 22: trans-Hex-2-enoyl-CoA <=> (S)-Hydroxyhexanoyl-CoA. (S)-Hydroxyhexanoyl-CoA <=> trans-Hex-2-enoyl-CoA + H2O (R04749, EC 4.2.1.17). Catalysed by enoyl-CoA hydratase: ECHS1; enoyl-CoA hydratase / 3-hydroxyacyl-CoA dehydrogenase / 3,2-trans-enoyl-CoA isomerase: EHHADH; enoyl-CoA hydratase / long-chain 3-hydroxyacyl-CoA dehydrogenase: HADHA.
Step 23: (S)-Hydroxyhexanoyl-CoA <=> 3-Oxohexanoyl-CoA. (S)-Hydroxyhexanoyl-CoA + NAD+ <=> 3-Oxohexanoyl-CoA + NADH + H+ (R04748, EC 1.1.1.211, 1.1.1.35). Catalysed by 3-hydroxyacyl-CoA dehydrogenase: HADH; enoyl-CoA hydratase / 3-hydroxyacyl-CoA dehydrogenase / 3,2-trans-enoyl-CoA isomerase: EHHADH; enoyl-CoA hydratase / long-chain 3-hydroxyacyl-CoA dehydrogenase: HADHA.
Step 24: 3-Oxohexanoyl-CoA <=> Butanoyl-CoA + Acetyl-CoA. Acetyl-CoA + Butanoyl-CoA <=> CoA + 3-Oxohexanoyl-CoA (R01177, EC 2.3.1.16, 2.3.1.9). Catalysed by acetyl-CoA C-acetyltransferase: ACAT2 (106842039), ACAT1 (106843655); acetyl-CoA acyltransferase 2: ACAA2; acetyl-CoA acyltransferase: HADHB, 123286739; acetyl-CoA acyltransferase 1: ACAA1.
